One subsystem of F_prausnitzii_A2165 (cumbof/muODE), a genome-scale metabolic model of an organism or community that the file does not name: 15 reactions and 8 genes.

1. ATP phosphohydrolase (disaccharide-importing), EC 3.6.3.18
   H2O [cytosol] + ATP [cytosol] + LACT [extracellular space] => Phosphate [cytosol] + H+ [cytosol] + ADP [cytosol] + LACT [cytosol]
   Genes: CP022479_1_2182 or CP022479_1_314

2. Lactose galactohydrolase, EC 3.2.1.108
   H2O + LACT => D-Glucose + Galactose  (cytosol)
   Genes: CP022479_1_1251 or CP022479_1_1422 or CP022479_1_2367 or CP022479_1_2665 or CP022479_1_585
   KEGG R01100, R06114; MetaNetX MNXR101000

3. Lactose galactohydrolase, EC 3.2.1.108
   H2O + LACT => Galactose + ALPHA-D-GLUCOSE  (cytosol)
   Genes: CP022479_1_1251 or CP022479_1_1422 or CP022479_1_2367 or CP022479_1_2665 or CP022479_1_585

4. Lactose galactohydrolase, EC 3.2.1.108
   H2O + LACT => beta D-Galactose + ALPHA-D-GLUCOSE  (cytosol)
   Genes: CP022479_1_1422 or CP022479_1_2665

5. Lactase, EC 3.2.1.108
   H2O + LACT => beta-D-Glucose + beta D-Galactose  (cytosol)
   Genes: CP022479_1_1422 or CP022479_1_2665

6. ATP phosphohydrolase (disaccharide-importing), EC 7.5.2.1
   H2O [cytosol] + ATP [cytosol] + Amylotriose [extracellular space] => Phosphate [cytosol] + H+ [cytosol] + ADP [cytosol] + Amylotriose [cytosol]
   Genes: CP022479_1_2182 or CP022479_1_314
   MetaNetX MNXR101358

7. ATP phosphohydrolase (disaccharide-importing), EC 7.5.2.2
   H2O [cytosol] + ATP [cytosol] + Maltoheptaose [extracellular space] => Phosphate [cytosol] + H+ [cytosol] + ADP [cytosol] + Maltoheptaose [cytosol]
   Genes: CP022479_1_2182 or CP022479_1_314

8. ATP phosphohydrolase (disaccharide-importing), EC 3.6.3.18
   H2O [cytosol] + ATP [cytosol] + TRHL [extracellular space] => Phosphate [cytosol] + H+ [cytosol] + ADP [cytosol] + TRHL [cytosol]
   Genes: CP022479_1_2182 or CP022479_1_314

9. ATP phosphohydrolase (disaccharide-importing), EC 3.6.3.18
   H2O [cytosol] + ATP [cytosol] + Stachyose [extracellular space] => Phosphate [cytosol] + H+ [cytosol] + ADP [cytosol] + Stachyose [cytosol]
   Genes: CP022479_1_2182 or CP022479_1_314

10. ATP phosphohydrolase (lbeta-lactose importing), EC 7.5.2.2
   H2O [cytosol] + ATP [cytosol] + beta-Lactose [extracellular space] => Phosphate [cytosol] + H+ [cytosol] + ADP [cytosol] + beta-Lactose [cytosol]
   Genes: CP022479_1_2182 or CP022479_1_314

11. Lactose galactohydrolase, EC 3.2.1.108
   H2O + beta-Lactose => beta-D-Glucose + beta D-Galactose  (cytosol)
   Genes: CP022479_1_1422 or CP022479_1_2665

12. Lactose galactohydrolase, EC 3.2.1.108
   H2O + beta-Lactose => D-Glucose + Galactose  (cytosol)
   Genes: CP022479_1_1422 or CP022479_1_2665

13. Lacto-N-biose ABC transporter, EC 7.5.2.2
   H2O [cytosol] + ATP [cytosol] + Lacto-N-biose [extracellular space] => Phosphate [cytosol] + H+ [cytosol] + ADP [cytosol] + Lacto-N-biose [cytosol]
   Genes: CP022479_1_2182 or CP022479_1_314

14. beta-D-Galactopyranosyl-(13)-N-acetyl-D-hexosamine:phosphate galactosyltransferase, EC 2.4.1.211
   Phosphate + Lacto-N-biose => D-Galactose 1-phosphate + N-Acetyl-D-glucosamine  (cytosol)
   Genes: CP022479_1_949
   KEGG R05326, R06057; MetaNetX MNXR109484

15. beta-D-galactopyranosyl-(1->3)-N-acetyl-D-hexosamine:phosphate galactosyltransferase, EC 2.4.1.211
   Phosphate + Lacto-N-biose => D-Galactose 1-phosphate + N-Acetyl-beta-D-glucosamine  (cytosol)
   Genes: CP022479_1_949

Genes: CP022479_1_1251, CP022479_1_1422, CP022479_1_2367, CP022479_1_2665, CP022479_1_585, CP022479_1_949, CP022479_1_2182, CP022479_1_314

Subsystem: LNT-DEGRADATION